# Pyruvate metabolism - Pseudoalteromonas sp. CF6-2
KEGG pathway pscf00620
Organism: Pseudoalteromonas sp. CF6-2 (Prokaryotes > Bacteria > other Gammaproteobacteria > Pseudoalteromonas)
The steps and any description are KEGG's general ones. This genome's genes are matched to them by orthology.
Only part of this genome's gene assignments is listed here.
Class: Metabolism > Carbohydrate metabolism

Pyruvate oxidation, pyruvate => acetyl-CoA (module M00307, complete in this genome):
1) Pyruvate + Thiamin diphosphate => 2-(alpha-Hydroxyethyl)thiamine diphosphate. Pyruvate + Thiamin diphosphate <=> 2-(alpha-Hydroxyethyl)thiamine diphosphate + CO2 (R00014, EC 1.2.4.1). Catalysed by pyruvate dehydrogenase E1 component: aceE (L3Q70_02670).
2) 2-(alpha-Hydroxyethyl)thiamine diphosphate + Enzyme N6-(lipoyl)lysine <=> [Dihydrolipoyllysine-residue acetyltransferase] S-acetyldihydrolipoyllysine + Thiamin diphosphate (R03270, EC 1.2.4.1). Catalysed by pyruvate dehydrogenase E1 component: aceE.
3) [Dihydrolipoyllysine-residue acetyltransferase] S-acetyldihydrolipoyllysine <=> Acetyl-CoA + Enzyme N6-(dihydrolipoyl)lysine. Acetyl-CoA + Enzyme N6-(dihydrolipoyl)lysine <=> CoA + [Dihydrolipoyllysine-residue acetyltransferase] S-acetyldihydrolipoyllysine (R02569, EC 2.3.1.12). Catalysed by pyruvate dehydrogenase E2 component (dihydrolipoyllysine-residue acetyltransferase): aceF (L3Q70_02675).
* Alternative to steps 1-3: Pyruvate => Acetyl-CoA. Pyruvate + CoA + NAD+ <=> Acetyl-CoA + CO2 + NADH + H+ (R00209, EC 1.2.1.104). Catalysed by pyruvate dehydrogenase E1 component: aceE; dihydrolipoyl dehydrogenase: lpdA (L3Q70_02680); pyruvate dehydrogenase E2 component (dihydrolipoyllysine-residue acetyltransferase): aceF.
4) Enzyme N6-(dihydrolipoyl)lysine <=> Enzyme N6-(lipoyl)lysine. Enzyme N6-(dihydrolipoyl)lysine + NAD+ <=> Enzyme N6-(lipoyl)lysine + NADH + H+ (R07618, EC 1.8.1.4). Catalysed by dihydrolipoyl dehydrogenase: lpdA.

CAM (Crassulacean acid metabolism), dark (module M00168, complete in this genome):
1) Phosphoenolpyruvate + CO2 => Oxaloacetate. Orthophosphate + Oxaloacetate <=> H2O + Phosphoenolpyruvate + CO2 (R00345, EC 4.1.1.31). Catalysed by phosphoenolpyruvate carboxylase: ppc (L3Q70_17735).
2) Oxaloacetate <=> (S)-Malate. (S)-Malate + NAD+ <=> Oxaloacetate + NADH + H+ (R00342, EC 1.1.1.37). Catalysed by malate dehydrogenase: mdh (L3Q70_02715).

Further reactions:
* Acetyl-CoA <=> Acetyl phosphate. Acetyl-CoA + Orthophosphate <=> CoA + Acetyl phosphate (R00230, EC 2.3.1.8). Catalysed by phosphate acetyltransferase: pta (L3Q70_07370).
* Phosphoenolpyruvate => Pyruvate. ATP + Pyruvate <=> ADP + Phosphoenolpyruvate (R00200, EC 2.7.1.40). Catalysed by pyruvate kinase: pyk (L3Q70_08785).
* Acetate <=> Acetyl adenylate. ATP + Acetate <=> Diphosphate + Acetyl adenylate (R00316, EC 6.2.1.1). Catalysed by acetyl-CoA synthetase: acs (L3Q70_13050).
* Acetyl adenylate <=> Acetyl-CoA. Acetyl adenylate + CoA <=> AMP + Acetyl-CoA (R00236, EC 6.2.1.1). Catalysed by acetyl-CoA synthetase: acs.
* Acetyl-CoA => Acetoacetyl-CoA. 2 Acetyl-CoA <=> CoA + Acetoacetyl-CoA (R00238, EC 2.3.1.9). Catalysed by acetyl-CoA C-acetyltransferase: L3Q70_08200.
* Acetyl-CoA => Malonyl-CoA. ATP + Acetyl-CoA + HCO3- <=> ADP + Orthophosphate + Malonyl-CoA (R00742, EC 6.4.1.2). Catalysed by acetyl-CoA carboxylase, biotin carboxylase subunit: accC (L3Q70_01205); acetyl-CoA carboxylase carboxyl transferase subunit beta: accD (L3Q70_11175); acetyl-CoA carboxylase biotin carboxyl carrier protein: accB (L3Q70_01200).
* Acetyl-CoA => alpha-Isopropylmalate. alpha-Isopropylmalate + CoA <=> Acetyl-CoA + 3-Methyl-2-oxobutanoic acid + H2O (R01213, EC 2.3.3.13). Catalysed by 2-isopropylmalate synthase: leuA (L3Q70_15785).
* Phosphoenolpyruvate => Pyruvate. Nucleoside triphosphate + Pyruvate <=> NDP + Phosphoenolpyruvate (R02320, EC 2.7.1.40). Catalysed by pyruvate kinase: pyk.
* Oxaloacetate => Pyruvate. Oxaloacetate + 2 Sodium cation <=> Pyruvate + CO2 + 2 Sodium cation (R12212, EC 7.2.4.2). Catalysed by oxaloacetate decarboxylase (Na+ extruding) subunit alpha: oadA (L3Q70_12400).
* Acetaldehyde <=> Acetate. Acetaldehyde + NADP+ + H2O <=> Acetate + NADPH + H+ (R00711, EC 1.2.1.-). Catalysed by aldehyde dehydrogenase: L3Q70_19480.
* Ethanol <=> Acetaldehyde. Ethanol + NAD+ <=> Acetaldehyde + NADH + H+ (R00754, EC 1.1.1.1). Catalysed by alcohol dehydrogenase, propanol-preferring: adhP (L3Q70_18345).
* Methylglyoxal => Pyruvate. Methylglyoxal + NAD+ + H2O <=> Pyruvate + NADH + H+ (R00203, EC 1.2.1.22). Catalysed by lactaldehyde dehydrogenase / glycolaldehyde dehydrogenase: aldA (L3Q70_09970).
* (S)-Lactaldehyde => (S)-Lactate. (S)-Lactaldehyde + NAD+ + H2O <=> (S)-Lactate + NADH + H+ (R01446, EC 1.2.1.22). Catalysed by lactaldehyde dehydrogenase / glycolaldehyde dehydrogenase: aldA.
* (R)-S-Lactoylglutathione <=> Methylglyoxal. (R)-S-Lactoylglutathione <=> Glutathione + Methylglyoxal (R02530, EC 4.4.1.5). Catalysed by lactoylglutathione lyase: gloA (L3Q70_08260), gloA (L3Q70_10395).

Modules complete in this genome:
* Phosphate acetyltransferase-acetate kinase pathway, acetyl-CoA => acetate (M00579)
* CAM (Crassulacean acid metabolism), dark (M00168)
* Pyruvate oxidation, pyruvate => acetyl-CoA (M00307)
